A KEGG organism pathway
Organism: Anoxybacterium hadale (Prokaryotes > Bacteria > Clostridia > Anoxybacterium)
Genes are placed on KEGG's reference pathway by orthology. The organism may not use every step.
Only part of this genome's gene assignments is listed here. (part 1 of 3)

Reaction sequence 1 (genes listed for only part of it)
Step 1: Acetyl-[acyl-carrier protein] + Malonyl-[acyl-carrier protein] <=> Acetoacetyl-[acp]. Acetyl-[acyl-carrier protein] + Malonyl-[acyl-carrier protein] <=> Acetoacetyl-[acp] + CO2 + Acyl-carrier protein (R04355, EC 2.3.1.179). Catalysed by 3-oxoacyl-[acyl-carrier-protein] synthase II: fabF (FRZ06_15480).
Step 2: Acetoacetyl-[acp] <=> (3R)-3-Hydroxybutanoyl-[acyl-carrier protein]. Reaction R04533.
Step 3: (3R)-3-Hydroxybutanoyl-[acyl-carrier protein] <=> But-2-enoyl-[acyl-carrier protein]. Reaction R04428.
Step 4: But-2-enoyl-[acyl-carrier protein] <=> Butyryl-[acp]. Butyryl-[acp] + NAD+ <=> But-2-enoyl-[acyl-carrier protein] + NADH + H+ (R04429, EC 1.3.1.9). Catalysed by enoyl-[acyl-carrier protein] reductase II: fabK (FRZ06_15495).
Step 5: Butyryl-[acp] + Malonyl-[acyl-carrier protein] <=> 3-Oxohexanoyl-[acp]. Butyryl-[acp] + Malonyl-[acyl-carrier protein] <=> 3-Oxohexanoyl-[acp] + CO2 + Acyl-carrier protein (R04952, EC 2.3.1.179). Catalysed by 3-oxoacyl-[acyl-carrier-protein] synthase II: fabF.
Step 6: 3-Oxohexanoyl-[acp] <=> (3R)-3-Hydroxyhexanoyl-[acyl-carrier protein]. Reaction R04953.
Step 7: (3R)-3-Hydroxyhexanoyl-[acyl-carrier protein] <=> trans-Hex-2-enoyl-[acp]. Reaction R04954.
Step 8: trans-Hex-2-enoyl-[acp] <=> Hexanoyl-[acp]. Hexanoyl-[acp] + NAD+ <=> trans-Hex-2-enoyl-[acp] + NADH + H+ (R04955, EC 1.3.1.9). Catalysed by enoyl-[acyl-carrier protein] reductase II: fabK.
Step 9: Hexanoyl-[acp] + Malonyl-[acyl-carrier protein] <=> 3-Oxooctanoyl-[acp]. Hexanoyl-[acp] + Malonyl-[acyl-carrier protein] <=> 3-Oxooctanoyl-[acp] + CO2 + Acyl-carrier protein (R04957, EC 2.3.1.179). Catalysed by 3-oxoacyl-[acyl-carrier-protein] synthase II: fabF.
Step 10: 3-Oxooctanoyl-[acp] <=> (3R)-3-Hydroxyoctanoyl-[acyl-carrier protein]. Reaction R04536.
Step 11: (3R)-3-Hydroxyoctanoyl-[acyl-carrier protein] <=> trans-Oct-2-enoyl-[acp]. Reaction R04537.
Step 12: trans-Oct-2-enoyl-[acp] <=> Octanoyl-[acp]. Octanoyl-[acp] + NAD+ <=> trans-Oct-2-enoyl-[acp] + NADH + H+ (R04958, EC 1.3.1.9). Catalysed by enoyl-[acyl-carrier protein] reductase II: fabK.
Step 13: Octanoyl-[acp] + Malonyl-[acyl-carrier protein] <=> 3-Oxodecanoyl-[acp]. Octanoyl-[acp] + Malonyl-[acyl-carrier protein] <=> 3-Oxodecanoyl-[acp] + CO2 + Acyl-carrier protein (R04960, EC 2.3.1.179). Catalysed by 3-oxoacyl-[acyl-carrier-protein] synthase II: fabF.
Step 14: 3-Oxodecanoyl-[acp] <=> (3R)-3-Hydroxydecanoyl-[acyl-carrier protein]. Reaction R04534.
Step 15: (3R)-3-Hydroxydecanoyl-[acyl-carrier protein] <=> trans-Dec-2-enoyl-[acp]. Reaction R04535.
Step 16: trans-Dec-2-enoyl-[acp] <=> Decanoyl-[acp]. Decanoyl-[acp] + NAD+ <=> trans-Dec-2-enoyl-[acp] + NADH + H+ (R04961, EC 1.3.1.9). Catalysed by enoyl-[acyl-carrier protein] reductase II: fabK.
Step 17: Decanoyl-[acp] + Malonyl-[acyl-carrier protein] <=> 3-Oxododecanoyl-[acp]. Decanoyl-[acp] + Malonyl-[acyl-carrier protein] <=> 3-Oxododecanoyl-[acp] + CO2 + Acyl-carrier protein (R04963, EC 2.3.1.179). Catalysed by 3-oxoacyl-[acyl-carrier-protein] synthase II: fabF.
Step 18: 3-Oxododecanoyl-[acp] <=> (3R)-3-Hydroxydodecanoyl-[acyl-carrier protein]. Reaction R04964.
Step 19: (3R)-3-Hydroxydodecanoyl-[acyl-carrier protein] <=> trans-Dodec-2-enoyl-[acp]. Reaction R04965.
Step 20: trans-Dodec-2-enoyl-[acp] <=> Dodecanoyl-[acyl-carrier protein]. Dodecanoyl-[acyl-carrier protein] + NAD+ <=> trans-Dodec-2-enoyl-[acp] + NADH + H+ (R04724, EC 1.3.1.9). Catalysed by enoyl-[acyl-carrier protein] reductase II: fabK.
Step 21: Dodecanoyl-[acyl-carrier protein] + Malonyl-[acyl-carrier protein] <=> 3-Oxotetradecanoyl-[acp]. Dodecanoyl-[acyl-carrier protein] + Malonyl-[acyl-carrier protein] <=> 3-Oxotetradecanoyl-[acp] + CO2 + Acyl-carrier protein (R04726, EC 2.3.1.179). Catalysed by 3-oxoacyl-[acyl-carrier-protein] synthase II: fabF.
Step 22: 3-Oxotetradecanoyl-[acp] <=> (3R)-3-Hydroxytetradecanoyl-[acyl-carrier protein]. Reaction R04566.
Step 23: (3R)-3-Hydroxytetradecanoyl-[acyl-carrier protein] <=> trans-Tetradec-2-enoyl-[acp]. Reaction R04568.
Step 24: trans-Tetradec-2-enoyl-[acp] <=> Tetradecanoyl-[acp]. Tetradecanoyl-[acp] + NAD+ <=> trans-Tetradec-2-enoyl-[acp] + NADH + H+ (R04966, EC 1.3.1.9). Catalysed by enoyl-[acyl-carrier protein] reductase II: fabK.
Step 25: Tetradecanoyl-[acp] + Malonyl-[acyl-carrier protein] <=> 3-Oxohexadecanoyl-[acp]. Tetradecanoyl-[acp] + Malonyl-[acyl-carrier protein] <=> 3-Oxohexadecanoyl-[acp] + CO2 + Acyl-carrier protein (R04968, EC 2.3.1.179). Catalysed by 3-oxoacyl-[acyl-carrier-protein] synthase II: fabF.
Step 26: 3-Oxohexadecanoyl-[acp] <=> (3R)-3-Hydroxypalmitoyl-[acyl-carrier protein]. Reaction R04543.
Step 27: (3R)-3-Hydroxypalmitoyl-[acyl-carrier protein] <=> trans-Hexadec-2-enoyl-[acp]. Reaction R04544.
Step 28: trans-Hexadec-2-enoyl-[acp] <=> Hexadecanoyl-[acp]. Hexadecanoyl-[acp] + NAD+ <=> trans-Hexadec-2-enoyl-[acp] + NADH + H+ (R04969, EC 1.3.1.9). Catalysed by enoyl-[acyl-carrier protein] reductase II: fabK.

Reaction sequence 2 (genes listed for only part of it)
Step 1: Pyruvate <=> (S)-2-Acetolactate. (S)-2-Acetolactate + CO2 <=> 2 Pyruvate (R00226, EC 2.2.1.6). Catalysed by acetolactate synthase I/III small subunit: ilvN (FRZ06_10705), ilvN (FRZ06_11075), ilvN (FRZ06_11080).
Step 2: (S)-2-Acetolactate <=> 3-Hydroxy-3-methyl-2-oxobutanoic acid (R05071, EC 1.1.1.86). Catalysed by ketol-acid reductoisomerase: ilvC (FRZ06_06990).
Step 3: 3-Hydroxy-3-methyl-2-oxobutanoic acid => (R)-2,3-Dihydroxy-3-methylbutanoate. (R)-2,3-Dihydroxy-3-methylbutanoate + NADP+ <=> 3-Hydroxy-3-methyl-2-oxobutanoic acid + NADPH + H+ (R04440, EC 1.1.1.86). Catalysed by ketol-acid reductoisomerase: ilvC.
  Alternative to steps 2-3: (S)-2-Acetolactate => (R)-2,3-Dihydroxy-3-methylbutanoate. (R)-2,3-Dihydroxy-3-methylbutanoate + NADP+ <=> (S)-2-Acetolactate + NADPH + H+ (R04439, EC 1.1.1.86). Catalysed by ketol-acid reductoisomerase: ilvC.
Step 4: (R)-2,3-Dihydroxy-3-methylbutanoate <=> 3-Methyl-2-oxobutanoic acid. (R)-2,3-Dihydroxy-3-methylbutanoate <=> 3-Methyl-2-oxobutanoic acid + H2O (R04441, EC 4.2.1.9). Catalysed by dihydroxy-acid dehydratase: ilvD (FRZ06_08095).
Step 5: 3-Methyl-2-oxobutanoic acid <=> L-Valine. Reaction R01214.
Step 6: New starting compound: 2-Oxobutanoate <=> (S)-2-Aceto-2-hydroxybutanoate. Pyruvate + 2-Oxobutanoate <=> (S)-2-Aceto-2-hydroxybutanoate + CO2 (R08648, EC 2.2.1.6). Catalysed by acetolactate synthase I/III small subunit: ilvN.
Step 7: (S)-2-Aceto-2-hydroxybutanoate <=> (R)-3-Hydroxy-3-methyl-2-oxopentanoate (R05069, EC 1.1.1.86). Catalysed by ketol-acid reductoisomerase: ilvC.
Step 8: (R)-3-Hydroxy-3-methyl-2-oxopentanoate => (R)-2,3-Dihydroxy-3-methylpentanoate. (R)-2,3-Dihydroxy-3-methylpentanoate + NADP+ <=> (R)-3-Hydroxy-3-methyl-2-oxopentanoate + NADPH + H+ (R05068, EC 1.1.1.86). Catalysed by ketol-acid reductoisomerase: ilvC.
Step 9: (R)-2,3-Dihydroxy-3-methylpentanoate <=> (S)-3-Methyl-2-oxopentanoic acid. (R)-2,3-Dihydroxy-3-methylpentanoate <=> (S)-3-Methyl-2-oxopentanoic acid + H2O (R05070, EC 4.2.1.9). Catalysed by dihydroxy-acid dehydratase: ilvD.
Step 10: (S)-3-Methyl-2-oxopentanoic acid <=> L-Isoleucine. Reaction R02199.

Reaction sequence 3 (genes listed for only part of it)
Step 1: alpha-D-Glucose <=> alpha-D-Glucose 6-phosphate. ATP + alpha-D-Glucose <=> ADP + alpha-D-Glucose 6-phosphate (R01786, EC 2.7.1.2). Catalysed by glucokinase: FRZ06_16005, FRZ06_16700.
Step 2: alpha-D-Glucose 6-phosphate <=> D-Fructose 6-phosphate (R13199, EC 5.3.1.9). Catalysed by glucose-6-phosphate isomerase: FRZ06_17915.
Step 3: D-Fructose 6-phosphate <=> D-Fructose 1,6-bisphosphate. ATP + D-Fructose 6-phosphate <=> ADP + D-Fructose 1,6-bisphosphate (R00756, EC 2.7.1.11). Catalysed by 6-phosphofructokinase 1: pfkA (FRZ06_02415).
Step 4: D-Fructose 1,6-bisphosphate <=> Glycerone phosphate + D-Glyceraldehyde 3-phosphate. Reaction R01068.
Step 5: Glycerone phosphate <=> D-Glyceraldehyde 3-phosphate. Reaction R01015.
Step 6: D-Glyceraldehyde 3-phosphate <=> 3-Phospho-D-glyceroyl phosphate. D-Glyceraldehyde 3-phosphate + Orthophosphate + NAD+ <=> 3-Phospho-D-glyceroyl phosphate + NADH + H+ (R01061, EC 1.2.1.12, 1.2.1.59). Catalysed by glyceraldehyde 3-phosphate dehydrogenase (phosphorylating): gap (FRZ06_04545); glyceraldehyde-3-phosphate dehydrogenase (NAD(P)+) (phosphorylating): gap (FRZ06_03230). Alternatively: D-Glyceraldehyde 3-phosphate + Orthophosphate + NADP+ <=> 3-Phospho-D-glyceroyl phosphate + NADPH + H+ (R01063, EC 1.2.1.59). Catalysed by glyceraldehyde-3-phosphate dehydrogenase (NAD(P)+) (phosphorylating): gap.
Step 7: 3-Phospho-D-glyceroyl phosphate <=> 3-Phospho-D-glycerate. Reaction R01512.
Step 8: 3-Phospho-D-glycerate <=> 2-Phospho-D-glycerate. Reaction R01518.
Step 9: 2-Phospho-D-glycerate <=> Phosphoenolpyruvate. Reaction R00658.
Step 10: Phosphoenolpyruvate <=> Pyruvate. ATP + Pyruvate <=> ADP + Phosphoenolpyruvate (R00200, EC 2.7.1.40). Catalysed by pyruvate kinase: pyk (FRZ06_02420).

Reaction sequence 4 (genes listed for only part of it)
Step 1: Uracil <=> 5,6-Dihydrouracil. 5,6-Dihydrouracil + NAD+ <=> Uracil + NADH + H+ (R00977, EC 1.3.1.1). Catalysed by dihydropyrimidine dehydrogenase (NAD+) subunit PreT: FRZ06_04285.
Step 2: 5,6-Dihydrouracil <=> 3-Ureidopropionate. 5,6-Dihydrouracil + H2O <=> 3-Ureidopropionate (R02269, EC 3.5.2.2). Catalysed by dihydropyrimidinase: hydA (FRZ06_03175).
Step 3: 3-Ureidopropionate <=> beta-Alanine. Reaction R00905.
Step 4: New starting compound: Thymine <=> (R)-5,6-Dihydrothymine. (R)-5,6-Dihydrothymine + NAD+ <=> Thymine + NADH + H+ (R11026, EC 1.3.1.1). Catalysed by dihydropyrimidine dehydrogenase (NAD+) subunit PreT: FRZ06_04285.
Step 5: (R)-5,6-Dihydrothymine <=> (R)-3-Ureidoisobutyrate. (R)-5,6-Dihydrothymine + H2O <=> (R)-3-Ureidoisobutyrate (R03055, EC 3.5.2.2). Catalysed by dihydropyrimidinase: hydA.
Step 6: (R)-3-Ureidoisobutyrate <=> (R)-3-Amino-2-methylpropanoate. Reaction R04666.

Reaction sequence 5 (genes listed for only part of it)
Step 1: D-Fructose 6-phosphate + D-Glyceraldehyde 3-phosphate <=> D-Erythrose 4-phosphate + D-Xylulose 5-phosphate (R01067, EC 2.2.1.1). Catalysed by transketolase: FRZ06_08045.
Step 2: D-Erythrose 4-phosphate + D-Fructose 6-phosphate <=> Sedoheptulose 7-phosphate + D-Glyceraldehyde 3-phosphate. Sedoheptulose 7-phosphate + D-Glyceraldehyde 3-phosphate <=> D-Erythrose 4-phosphate + D-Fructose 6-phosphate (R08575, EC 2.2.1.2). Catalysed by transaldolase: FRZ06_19890.
Step 3: Sedoheptulose 7-phosphate + D-Glyceraldehyde 3-phosphate <=> D-Ribose 5-phosphate + D-Xylulose 5-phosphate (R01641, EC 2.2.1.1). Catalysed by transketolase: FRZ06_08045.
Step 4: D-Xylulose 5-phosphate <=> D-Ribulose 5-phosphate. Reaction R01529.
Step 5: D-Ribulose 5-phosphate <=> D-Ribose 5-phosphate. D-Ribose 5-phosphate <=> D-Ribulose 5-phosphate (R01056, EC 5.3.1.6). Catalysed by ribose 5-phosphate isomerase B: rpiB (FRZ06_03590), rpiB (FRZ06_05410), rpiB (FRZ06_17965).

Reaction sequence 6 (genes listed for only part of it)
Step 1: Pyruvate + Thiamin diphosphate => 2-(alpha-Hydroxyethyl)thiamine diphosphate. Pyruvate + Thiamin diphosphate <=> 2-(alpha-Hydroxyethyl)thiamine diphosphate + CO2 (R00014, EC 2.2.1.6). Catalysed by acetolactate synthase I/III small subunit: ilvN.
Step 2: 2-(alpha-Hydroxyethyl)thiamine diphosphate + Enzyme N6-(lipoyl)lysine => [Dihydrolipoyllysine-residue acetyltransferase] S-acetyldihydrolipoyllysine + Thiamin diphosphate. Reaction R03270.
Step 3: [Dihydrolipoyllysine-residue acetyltransferase] S-acetyldihydrolipoyllysine => Acetyl-CoA + Enzyme N6-(dihydrolipoyl)lysine. Acetyl-CoA + Enzyme N6-(dihydrolipoyl)lysine <=> CoA + [Dihydrolipoyllysine-residue acetyltransferase] S-acetyldihydrolipoyllysine (R02569, EC 2.3.1.12). Catalysed by pyruvate dehydrogenase E2 component (dihydrolipoyllysine-residue acetyltransferase): FRZ06_01820, FRZ06_19650.
  Alternative to steps 1-3: Pyruvate <=> Acetyl-CoA. Pyruvate + CoA + NAD+ <=> Acetyl-CoA + CO2 + NADH + H+ (R00209, EC 1.2.1.104). Catalysed by dihydrolipoyl dehydrogenase: lpdA (FRZ06_01825), lpdA (FRZ06_05670), lpdA (FRZ06_13440), lpdA (FRZ06_19655); pyruvate dehydrogenase E2 component (dihydrolipoyllysine-residue acetyltransferase): FRZ06_01820, FRZ06_19650. Alternatively: 2 Reduced ferredoxin + Acetyl-CoA + CO2 + 2 H+ <=> 2 Oxidized ferredoxin + Pyruvate + CoA (R01196, EC 1.2.7.1). Catalysed by pyruvate ferredoxin oxidoreductase alpha subunit: porA (FRZ06_12185); pyruvate ferredoxin oxidoreductase beta subunit: FRZ06_12180; pyruvate-ferredoxin/flavodoxin oxidoreductase: nifJ (FRZ06_00200), nifJ (FRZ06_16765), nifJ (FRZ06_20410). Alternatively: Pyruvate + CoA + Oxidized flavodoxin <=> Acetyl-CoA + CO2 + Reduced flavodoxin (R10866, EC 1.2.8.1). Catalysed by pyruvate-ferredoxin/flavodoxin oxidoreductase: nifJ.
Step 4: Enzyme N6-(dihydrolipoyl)lysine <=> Enzyme N6-(lipoyl)lysine. Enzyme N6-(dihydrolipoyl)lysine + NAD+ <=> Enzyme N6-(lipoyl)lysine + NADH + H+ (R07618, EC 1.8.1.4). Catalysed by dihydrolipoyl dehydrogenase: lpdA.

Reaction sequence 7
Step 1: Octanoyl-[acp] <=> [Lipoyl-carrier protein E2]-N6-octanoyl-L-lysine. Octanoyl-[acp] + Lipoyl-carrier protein E2 <=> [Lipoyl-carrier protein E2]-N6-octanoyl-L-lysine + Acyl-carrier protein (R12427, EC 2.3.1.181). Catalysed by lipoyl(octanoyl) transferase: lipB (FRZ06_18570).
Step 2: [Lipoyl-carrier protein E2]-N6-octanoyl-L-lysine <=> Enzyme N6-(dihydrolipoyl)lysine. [Lipoyl-carrier protein E2]-N6-octanoyl-L-lysine + [Fe-S] cluster scaffold protein carrying a [4Fe-4S]2+ cluster + 2 S-Adenosyl-L-methionine + 2 Reduced [2Fe-2S] ferredoxin + 8 H+ <=> Enzyme N6-(dihydrolipoyl)lysine + [Fe-S] cluster scaffold protein + 2 Hydrogen sulfide + 4 Fe2+ + 2 L-Methionine + 2 5'-Deoxyadenosine + 2 Oxidized [2Fe-2S] ferredoxin (R12423, EC 2.8.1.8). Catalysed by lipoyl synthase: lipA (FRZ06_18575).
Step 3: From the substrate of step 1: Octanoyl-[acp] <=> [Glycine cleavage system H]-N6-octanoyl-L-lysine. Octanoyl-[acp] + Glycine cleavage system H <=> [Glycine cleavage system H]-N6-octanoyl-L-lysine + Acyl-carrier protein (R12428, EC 2.3.1.181). Catalysed by lipoyl(octanoyl) transferase: lipB.
Step 4: [Glycine cleavage system H]-N6-octanoyl-L-lysine <=> Dihydrolipoylprotein. [Glycine cleavage system H]-N6-octanoyl-L-lysine + [Fe-S] cluster scaffold protein carrying a [4Fe-4S]2+ cluster + 2 S-Adenosyl-L-methionine + 2 Reduced [2Fe-2S] ferredoxin + 8 H+ <=> Dihydrolipoylprotein + [Fe-S] cluster scaffold protein + 2 Hydrogen sulfide + 4 Fe2+ + 2 L-Methionine + 2 5'-Deoxyadenosine + 2 Oxidized [2Fe-2S] ferredoxin (R12424, EC 2.8.1.8). Catalysed by lipoyl synthase: lipA.

Reaction sequence 8
Step 1: 5-(2-Hydroxyethyl)-4-methylthiazole <=> 4-Methyl-5-(2-phosphooxyethyl)thiazole. ATP + 5-(2-Hydroxyethyl)-4-methylthiazole <=> ADP + 4-Methyl-5-(2-phosphooxyethyl)thiazole (R04448, EC 2.7.1.50). Catalysed by hydroxyethylthiazole kinase: thiM (FRZ06_07680).
Step 2: New starting compound: 4-Amino-5-hydroxymethyl-2-methylpyrimidine <=> 4-Amino-2-methyl-5-(phosphooxymethyl)pyrimidine. ATP + 4-Amino-5-hydroxymethyl-2-methylpyrimidine <=> ADP + 4-Amino-2-methyl-5-(phosphooxymethyl)pyrimidine (R03471, EC 2.7.1.49). Catalysed by hydroxymethylpyrimidine/phosphomethylpyrimidine kinase: thiD (FRZ06_07665).
Step 3: 4-Amino-2-methyl-5-(phosphooxymethyl)pyrimidine <=> 4-Amino-5-hydroxymethyl-2-methylpyrimidine diphosphate. ATP + 4-Amino-2-methyl-5-(phosphooxymethyl)pyrimidine <=> ADP + 4-Amino-5-hydroxymethyl-2-methylpyrimidine diphosphate (R04509, EC 2.7.4.7). Catalysed by hydroxymethylpyrimidine/phosphomethylpyrimidine kinase: thiD.
Step 4: 4-Amino-5-hydroxymethyl-2-methylpyrimidine diphosphate + 4-Methyl-5-(2-phosphooxyethyl)thiazole <=> Thiamin monophosphate. 4-Amino-5-hydroxymethyl-2-methylpyrimidine diphosphate + 4-Methyl-5-(2-phosphooxyethyl)thiazole <=> Diphosphate + Thiamin monophosphate (R03223, EC 2.5.1.3). Catalysed by thiamine-phosphate pyrophosphorylase: thiE (FRZ06_07675).

Reaction sequence 9 (genes listed for only part of it)
Step 1: Chorismate <=> Anthranilate. Chorismate + Ammonia <=> Anthranilate + Pyruvate + H2O (R00985, EC 4.1.3.27). Catalysed by anthranilate synthase component I: trpE (FRZ06_06840). Alternatively: Chorismate + L-Glutamine <=> Anthranilate + Pyruvate + L-Glutamate (R00986, EC 4.1.3.27). Catalysed by anthranilate synthase component I: trpE.
Step 2: Anthranilate <=> N-(5-Phospho-D-ribosyl)anthranilate. Reaction R01073.
Step 3: N-(5-Phospho-D-ribosyl)anthranilate <=> 1-(2-Carboxyphenylamino)-1-deoxy-D-ribulose 5-phosphate. Reaction R03509.
Step 4: 1-(2-Carboxyphenylamino)-1-deoxy-D-ribulose 5-phosphate <=> Indoleglycerol phosphate. 1-(2-Carboxyphenylamino)-1-deoxy-D-ribulose 5-phosphate <=> Indoleglycerol phosphate + CO2 + H2O (R03508, EC 4.1.1.48). Catalysed by indole-3-glycerol phosphate synthase: trpC (FRZ06_06825).
Step 5: Indoleglycerol phosphate <=> L-Tryptophan. Reaction R02722.

Reaction sequence 10 (genes listed for only part of it)
Step 1: 3-Methyl-2-oxobutanoic acid + Acetyl-CoA <=> alpha-Isopropylmalate. Reaction R01213.
Step 2: alpha-Isopropylmalate => (2R,3S)-3-Isopropylmalate. alpha-Isopropylmalate <=> 2-Isopropylmaleate + H2O (R03968, EC 4.2.1.33). Catalysed by 3-isopropylmalate/(R)-2-methylmalate dehydratase large subunit: leuC (FRZ06_15540); 3-isopropylmalate/(R)-2-methylmalate dehydratase small subunit: leuD (FRZ06_15535). Then: (2R,3S)-3-Isopropylmalate <=> 2-Isopropylmaleate + H2O (R04001, EC 4.2.1.33). Catalysed by 3-isopropylmalate/(R)-2-methylmalate dehydratase large subunit: leuC; 3-isopropylmalate/(R)-2-methylmalate dehydratase small subunit: leuD.
Step 3: (2R,3S)-3-Isopropylmalate <=> 4-Methyl-2-oxopentanoate. (2R,3S)-3-Isopropylmalate + NAD+ <=> (2S)-2-Isopropyl-3-oxosuccinate + NADH + H+ (R04426, EC 1.1.1.85). Catalysed by 3-isopropylmalate dehydrogenase: leuB (FRZ06_15530). Then: 4-Methyl-2-oxopentanoate + CO2 <=> (2S)-2-Isopropyl-3-oxosuccinate (R01652). Non-enzymatic.

Reaction sequence 11 (genes listed for only part of it)
Step 1: D-Glucose 1-phosphate <=> UDP-glucose. Reaction R00289.
Step 2: UDP-glucose <=> Amylose. Reaction R00292.
Step 3: From the substrate of step 1: D-Glucose 1-phosphate <=> ADP-glucose. ATP + D-Glucose 1-phosphate <=> Diphosphate + ADP-glucose (R00948, EC 2.7.7.27). Catalysed by glucose-1-phosphate adenylyltransferase: glgD (FRZ06_05340), FRZ06_05345.
Step 4: ADP-glucose <=> Amylose. ADP-glucose + Amylose <=> ADP + Amylose (R02421, EC 2.4.1.21). Catalysed by starch synthase: glgA (FRZ06_05335).
Step 5: Amylose <=> Starch (R02110, EC 2.4.1.18). Catalysed by 1,4-alpha-glucan branching enzyme: glgB (FRZ06_05350).

Reaction sequence 12 (genes listed for only part of it)
Step 1: D-Fructose 6-phosphate <=> D-Glucosamine 6-phosphate. Reaction R00768.
Step 2: D-Glucosamine 6-phosphate <=> alpha-D-Glucosamine 1-phosphate. Reaction R02060.
Step 3: alpha-D-Glucosamine 1-phosphate <=> N-Acetyl-alpha-D-glucosamine 1-phosphate. Reaction R05332.
Step 4: N-Acetyl-alpha-D-glucosamine 1-phosphate <=> UDP-N-acetyl-alpha-D-glucosamine. Reaction R00416.
Step 5: UDP-N-acetyl-alpha-D-glucosamine <=> UDP-N-acetyl-3-(1-carboxyvinyl)-D-glucosamine. Phosphoenolpyruvate + UDP-N-acetyl-alpha-D-glucosamine <=> UDP-N-acetyl-3-(1-carboxyvinyl)-D-glucosamine + Orthophosphate (R00660, EC 2.5.1.7). Catalysed by UDP-N-acetylglucosamine 1-carboxyvinyltransferase: murA (FRZ06_09410), murA (FRZ06_20585).
Step 6: UDP-N-acetyl-3-(1-carboxyvinyl)-D-glucosamine <=> UDP-N-acetylmuramate. UDP-N-acetylmuramate + NAD+ <=> UDP-N-acetyl-3-(1-carboxyvinyl)-D-glucosamine + NADH + H+ (R03191, EC 1.3.1.98). Catalysed by UDP-N-acetylmuramate dehydrogenase: murB (FRZ06_20945). Alternatively: UDP-N-acetylmuramate + NADP+ <=> UDP-N-acetyl-3-(1-carboxyvinyl)-D-glucosamine + NADPH + H+ (R03192, EC 1.3.1.98). Catalysed by UDP-N-acetylmuramate dehydrogenase: murB.

Reaction sequence 13
Step 1: L-Arginine <=> L-Ornithine. L-Arginine + H2O <=> L-Ornithine + Urea (R00551, EC 3.5.3.1). Catalysed by arginase: rocF (FRZ06_12160).
Step 2: L-Ornithine <=> Putrescine. L-Ornithine <=> Putrescine + CO2 (R00670, EC 4.1.1.17). Catalysed by ornithine decarboxylase: speC (FRZ06_01195).

Reaction sequence 14 (genes listed for only part of it)
Step 1: L-Glutamate <=> L-Glutamyl 5-phosphate. ATP + L-Glutamate <=> ADP + L-Glutamyl 5-phosphate (R00239, EC 2.7.2.11). Catalysed by glutamate 5-kinase: proB (FRZ06_08775).
Step 2: L-Glutamyl 5-phosphate <=> L-Glutamate 5-semialdehyde. Reaction R03313.
Step 3: L-Glutamate 5-semialdehyde <=> (S)-1-Pyrroline-5-carboxylate. L-Glutamate 5-semialdehyde <=> (S)-1-Pyrroline-5-carboxylate + H2O (R03314). Non-enzymatic.
Step 4: (S)-1-Pyrroline-5-carboxylate <=> L-Proline. L-Proline + NADP+ <=> (S)-1-Pyrroline-5-carboxylate + NADPH + H+ (R01251, EC 1.5.1.2). Catalysed by pyrroline-5-carboxylate reductase: proC (FRZ06_08770).

Reaction sequence 15 (genes listed for only part of it)
Step 1: beta-D-Glucose 6-phosphate <=> D-Glucono-1,5-lactone 6-phosphate. Reaction R02736 or R10907.
Step 2: D-Glucono-1,5-lactone 6-phosphate <=> 6-Phospho-D-gluconate. Reaction R02035.
Step 3: 6-Phospho-D-gluconate <=> D-Ribulose 5-phosphate. 6-Phospho-D-gluconate + NADP+ <=> D-Ribulose 5-phosphate + CO2 + NADPH + H+ (R01528, EC 1.1.1.44). Catalysed by 6-phosphogluconate dehydrogenase: gndA (FRZ06_16745). Alternatively: 6-Phospho-D-gluconate + NAD+ <=> D-Ribulose 5-phosphate + CO2 + NADH + H+ (R10221, EC 1.1.1.343). Catalysed by 6-phosphogluconate dehydrogenase: gndA.
Step 4: D-Ribulose 5-phosphate <=> D-Xylulose 5-phosphate. Reaction R01529.
Step 5: From the product of step 3: D-Ribulose 5-phosphate <=> D-Ribose 5-phosphate. Reaction R01056 (rpiB), as in step 5 of reaction sequence 5.
Step 6: D-Ribose 5-phosphate + D-Xylulose 5-phosphate <=> Sedoheptulose 7-phosphate + D-Glyceraldehyde 3-phosphate. Reaction R01641 (FRZ06_08045), as in step 3 of reaction sequence 5.
Step 7: Sedoheptulose 7-phosphate + D-Glyceraldehyde 3-phosphate <=> D-Erythrose 4-phosphate + D-Fructose 6-phosphate. Reaction R08575 (FRZ06_19890), as in step 2 of reaction sequence 5.
Step 8: D-Erythrose 4-phosphate + D-Xylulose 5-phosphate <=> D-Fructose 6-phosphate + D-Glyceraldehyde 3-phosphate. Reaction R01067 (FRZ06_08045), as in step 1 of reaction sequence 5.
Step 9: D-Fructose 6-phosphate <=> alpha-D-Glucose 6-phosphate. Reaction R13199 (FRZ06_17915), as in step 2 of reaction sequence 3.
Step 10: alpha-D-Glucose 6-phosphate <=> beta-D-Glucose 6-phosphate (R02739, EC 5.3.1.9). Catalysed by glucose-6-phosphate isomerase: FRZ06_17915.

Reaction sequence 16 (genes listed for only part of it)
Step 1: 5-Phospho-alpha-D-ribose 1-diphosphate <=> 1-(5-Phospho-D-ribosyl)-ATP. 1-(5-Phospho-D-ribosyl)-ATP + Diphosphate <=> ATP + 5-Phospho-alpha-D-ribose 1-diphosphate (R01071, EC 2.4.2.17). Catalysed by ATP phosphoribosyltransferase regulatory subunit: hisZ (FRZ06_19270).
Step 2: 1-(5-Phospho-D-ribosyl)-ATP <=> Phosphoribosyl-AMP. Reaction R04035.
Step 3: Phosphoribosyl-AMP <=> 5-(5-Phospho-D-ribosylaminoformimino)-1-(5-phosphoribosyl)-imidazole-4-carboxamide. Reaction R04037.
Step 4: 5-(5-Phospho-D-ribosylaminoformimino)-1-(5-phosphoribosyl)-imidazole-4-carboxamide <=> N-(5'-Phospho-D-1'-ribulosylformimino)-5-amino-1-(5''-phospho-D-ribosyl)-4-imidazolecarboxamide (R04640, EC 5.3.1.16). Catalysed by phosphoribosylformimino-5-aminoimidazole carboxamide ribotide isomerase: hisA (FRZ06_19295).
Step 5: N-(5'-Phospho-D-1'-ribulosylformimino)-5-amino-1-(5''-phospho-D-ribosyl)-4-imidazolecarboxamide <=> D-erythro-1-(Imidazol-4-yl)glycerol 3-phosphate. N-(5'-Phospho-D-1'-ribulosylformimino)-5-amino-1-(5''-phospho-D-ribosyl)-4-imidazolecarboxamide + L-Glutamine <=> D-erythro-1-(Imidazol-4-yl)glycerol 3-phosphate + 1-(5'-Phosphoribosyl)-5-amino-4-imidazolecarboxamide + L-Glutamate (R04558, EC 4.3.2.10). Catalysed by imidazole glycerol-phosphate synthase subunit HisF: hisF (FRZ06_19300); imidazole glycerol-phosphate synthase subunit HisH: hisH (FRZ06_19290).
Step 6: D-erythro-1-(Imidazol-4-yl)glycerol 3-phosphate <=> 3-(Imidazol-4-yl)-2-oxopropyl phosphate. Reaction R03457.
Step 7: 3-(Imidazol-4-yl)-2-oxopropyl phosphate <=> L-Histidinol phosphate. L-Histidinol phosphate + 2-Oxoglutarate <=> 3-(Imidazol-4-yl)-2-oxopropyl phosphate + L-Glutamate (R03243, EC 2.6.1.9). Catalysed by histidinol-phosphate aminotransferase: hisC (FRZ06_19280).
Step 8: L-Histidinol phosphate <=> L-Histidinol. L-Histidinol phosphate + H2O <=> L-Histidinol + Orthophosphate (R03013, EC 3.1.3.15). Catalysed by histidinol-phosphatase (PHP family): FRZ06_04415.
Step 9: L-Histidinol <=> L-Histidinal. L-Histidinol + NAD+ <=> L-Histidinal + NADH + H+ (R03012, EC 1.1.1.23). Catalysed by histidinol dehydrogenase: hisD (FRZ06_19275).
Step 10: L-Histidinal <=> L-Histidine. L-Histidinal + H2O + NAD+ <=> L-Histidine + NADH + H+ (R01163, EC 1.1.1.23). Catalysed by histidinol dehydrogenase: hisD.

Reaction sequence 17 (genes listed for only part of it)
Step 1: Uroporphyrinogen III <=> Precorrin 2. 2 S-Adenosyl-L-methionine + Uroporphyrinogen III <=> 2 S-Adenosyl-L-homocysteine + Precorrin 2 (R03194, EC 2.1.1.107). Catalysed by uroporphyrinogen III methyltransferase / synthase: cobA (FRZ06_09610).
Step 2: Precorrin 2 <=> Precorrin 3A. S-Adenosyl-L-methionine + Precorrin 2 <=> S-Adenosyl-L-homocysteine + Precorrin 3A + H+ (R03948, EC 2.1.1.130). Catalysed by precorrin-2/cobalt-factor-2 C20-methyltransferase: cobI (FRZ06_09640).
Step 3: Precorrin 3A <=> Precorrin 3B. Reaction R05217.
Step 4: Precorrin 3B <=> Precorrin 4. S-Adenosyl-L-methionine + Precorrin 3B <=> S-Adenosyl-L-homocysteine + Precorrin 4 (R05180, EC 2.1.1.131). Catalysed by precorrin-3B C17-methyltransferase / cobalt-factor III methyltransferase: cobJ (FRZ06_09625).
Step 5: Precorrin 4 <=> Precorrin 5. S-Adenosyl-L-methionine + Precorrin 4 <=> S-Adenosyl-L-homocysteine + Precorrin 5 (R05181, EC 2.1.1.133). Catalysed by precorrin-4/cobalt-precorrin-4 C11-methyltransferase: cobM (FRZ06_09635).
Step 6: Precorrin 5 <=> Precorrin 6X. Reaction R05219.
Step 7: Precorrin 6X <=> Precorrin 6Y. Precorrin 6Y + NADP+ <=> Precorrin 6X + NADPH + H+ (R05150, EC 1.3.1.54). Catalysed by precorrin-6A/cobalt-precorrin-6A reductase: cobK (FRZ06_09620).
Step 8: Precorrin 6Y <=> Precorrin 8X. 2 S-Adenosyl-L-methionine + Precorrin 6Y <=> 2 S-Adenosyl-L-homocysteine + Precorrin 8X + CO2 (R05149, EC 2.1.1.132). Catalysed by precorrin-6B C5,15-methyltransferase / cobalt-precorrin-6B C5,C15-methyltransferase: cbiE (FRZ06_09565).
Step 9: Precorrin 8X <=> Hydrogenobyrinate. Reaction R05177.
Step 10: Hydrogenobyrinate <=> Hydrogenobyrinate a,c diamide. Reaction R05224.
Step 11: Hydrogenobyrinate a,c diamide <=> Cob(II)yrinate a,c diamide. Reaction R05227.

Reaction sequence 18 (genes listed for only part of it)
Step 1: Phosphoenolpyruvate + D-Erythrose 4-phosphate <=> 2-Dehydro-3-deoxy-D-arabino-heptonate 7-phosphate. Phosphoenolpyruvate + D-Erythrose 4-phosphate + H2O <=> 2-Dehydro-3-deoxy-D-arabino-heptonate 7-phosphate + Orthophosphate (R01826, EC 2.5.1.54). Catalysed by 3-deoxy-7-phosphoheptulonate synthase: aroF (FRZ06_04030), aroF (FRZ06_06805), aroF (FRZ06_12175).
Step 2: 2-Dehydro-3-deoxy-D-arabino-heptonate 7-phosphate <=> 3-Dehydroquinate. 2-Dehydro-3-deoxy-D-arabino-heptonate 7-phosphate <=> 3-Dehydroquinate + Orthophosphate (R03083, EC 4.2.3.4). Catalysed by 3-dehydroquinate synthase: aroB (FRZ06_04035), aroB (FRZ06_07060).
Step 3: 3-Dehydroquinate <=> 3-Dehydroshikimate. 3-Dehydroquinate <=> 3-Dehydroshikimate + H2O (R03084, EC 4.2.1.10). Catalysed by 3-dehydroquinate dehydratase II: aroQ (FRZ06_16305).
Step 4: 3-Dehydroshikimate <=> Shikimate. Reaction R02413.
Step 5: Shikimate <=> Shikimate 3-phosphate. Reaction R02412.
Step 6: Shikimate 3-phosphate <=> 5-O-(1-Carboxyvinyl)-3-phosphoshikimate. Phosphoenolpyruvate + Shikimate 3-phosphate <=> Orthophosphate + 5-O-(1-Carboxyvinyl)-3-phosphoshikimate (R03460, EC 2.5.1.19). Catalysed by 3-phosphoshikimate 1-carboxyvinyltransferase: aroA (FRZ06_04050).
Step 7: 5-O-(1-Carboxyvinyl)-3-phosphoshikimate <=> Chorismate. 5-O-(1-Carboxyvinyl)-3-phosphoshikimate <=> Chorismate + Orthophosphate (R01714, EC 4.2.3.5). Catalysed by chorismate synthase: aroC (FRZ06_04040).

Reaction sequence 19 (genes listed for only part of it)
Step 1: L-Glutamyl-tRNA(Glu) <=> (S)-4-Amino-5-oxopentanoate. L-Glutamyl-tRNA(Glu) + NADPH + H+ <=> (S)-4-Amino-5-oxopentanoate + tRNA(Glu) + NADP+ (R04109, EC 1.2.1.70). Catalysed by glutamyl-tRNA reductase: hemA (FRZ06_09630).
Step 2: (S)-4-Amino-5-oxopentanoate <=> 5-Aminolevulinate. Reaction R02272.
Step 3: 5-Aminolevulinate <=> Porphobilinogen. 2 5-Aminolevulinate <=> Porphobilinogen + 2 H2O (R00036, EC 4.2.1.24). Catalysed by porphobilinogen synthase: hemB (FRZ06_09575).
Step 4: Porphobilinogen <=> Hydroxymethylbilane. 4 Porphobilinogen + H2O <=> Hydroxymethylbilane + 4 Ammonia (R00084, EC 2.5.1.61). Catalysed by hydroxymethylbilane synthase: hemC (FRZ06_09615).
Step 5: Hydroxymethylbilane <=> Uroporphyrinogen III. Hydroxymethylbilane <=> Uroporphyrinogen III + H2O (R03165, EC 4.2.1.75). Catalysed by uroporphyrinogen III methyltransferase / synthase: cobA.
Step 6: Uroporphyrinogen III <=> Precorrin 2. Reaction R03194 (cobA), as in step 1 of reaction sequence 17.
Step 7: Precorrin 2 <=> Sirohydrochlorin. Reaction R03947.
Step 8: Sirohydrochlorin <=> Siroheme. Reaction R02864.

Reaction sequence 20 (genes listed for only part of it)
Step 1: AMP <=> IMP. Reaction R00181.
Step 2: IMP <=> Inosine. IMP + H2O <=> Inosine + Orthophosphate (R01126, EC 3.1.3.5). Catalysed by 5'/3'-nucleotidase: surE (FRZ06_15205).
Step 3: From the substrate of step 1: AMP <=> Adenosine. AMP + H2O <=> Adenosine + Orthophosphate (R00183, EC 3.1.3.5). Catalysed by 5'/3'-nucleotidase: surE.
Step 4: Adenosine <=> Inosine. Adenosine + H2O <=> Inosine + Ammonia (R01560, EC 3.5.4.4). Catalysed by purine-nucleoside/S-methyl-5'-thioadenosine phosphorylase / adenosine deaminase: pgeF (FRZ06_18595).
Step 5: Inosine <=> Hypoxanthine. Inosine + Orthophosphate <=> Hypoxanthine + alpha-D-Ribose 1-phosphate (R01863, EC 2.4.2.1). Catalysed by purine-nucleoside phosphorylase: deoD (FRZ06_06270); purine-nucleoside/S-methyl-5'-thioadenosine phosphorylase / adenosine deaminase: pgeF.
Step 6: Hypoxanthine <=> Xanthine. Reaction R01768 or R01769.
Step 7: Xanthine <=> Urate. Reaction R02103 or R02107.

Reaction sequence 21
Step 1: Dimethylallyl diphosphate + Isopentenyl diphosphate <=> Geranyl diphosphate. Dimethylallyl diphosphate + Isopentenyl diphosphate <=> Diphosphate + Geranyl diphosphate (R01658, EC 2.5.1.1). Catalysed by geranylgeranyl diphosphate synthase, type II: FRZ06_04990.
Step 2: Geranyl diphosphate + Isopentenyl diphosphate <=> trans,trans-Farnesyl diphosphate. Geranyl diphosphate + Isopentenyl diphosphate <=> Diphosphate + trans,trans-Farnesyl diphosphate (R02003, EC 2.5.1.10). Catalysed by geranylgeranyl diphosphate synthase, type II: FRZ06_04990.

Name of this pathway: Metabolic pathways - Anoxybacterium hadale
KEGG pathway ahad01100
Class: Pathway map
